One subsystem of 2026.10 (emmamglass/ProbioticsAndWomensHealth), a genome-scale metabolic model of Thermoactinomyces vulgaris: 9 reactions and 8 genes.
The model file names no subsystems; reactions are grouped by the subsystem or pathway that their identifiers have in BiGG, VMH, KEGG or MetaCyc, so a group may be only a fragment of its pathway.
The model names genes by KEGG entries, such as tvu:AB849_000430. These are probably homologs, not this organism's own genes.

1. (E)-Glutaconate CoA-transferase, EC 2.8.3.12
   (S)-2-Hydroxyglutarate + Acetyl-CoA <=> 2-Hydroxyglutaryl-CoA + Acetate  (cytosol)
   Genes: tvu:AB849_000430 or tvu:AB849_000425

2. (S,S)-Butane-2,3-diol:NAD+ oxidoreductase, EC 1.1.1.76
   (S,S)-2,3-Butanediol + NAD <=> NADH + H+ + ACTN  (cytosol)
   Genes: scu:SCE1572_50390 or bmd:BMD_5005 or tvu:AB849_000390

3. Acetoin:NAD+ oxidoreductase, EC 1.1.1.-, 1.1.1.304, 1.1.1.5
   ACTN + NAD <=> DTYL + NADH + H+  (cytosol)
   Genes: scu:SCE1572_50390 or bmd:BMD_5005 or tvu:AB849_000390

4. (R)-Acetoin:NAD+ oxidoreductase, EC 1.1.1.303
   (-)-acetoin + NAD <=> NADH + H+ + DTYL  (cytosol)
   Genes: scu:SCE1572_50390

5. (R,R)-Butane-2,3-diol:NAD+ oxidoreductase, EC 1.1.1.4
   BDOH + NAD <=> NADH + H+ + ACTN  (cytosol)
   Genes: scu:SCE1572_50390

6. rxn02527, EC 1.1.1.-
   Butanal + NADH + H+ <=> n-Butanol + NAD  (cytosol)
   Genes: cby:CLM_1584

7. ENZRXN-201-RXN, EC 1.1.1.-
   NADPH + H+ + Butanal <=> NADP + n-Butanol  (cytosol)
   Genes: cby:CLM_1584

8. Butanoyl-Coa:Phosphate Butanoyltransferase, EC 2.3.1.19
   Phosphate + Butyryl-CoA <=> Butanoylphosphate + CoA  (cytosol)
   Genes: tvu:AB849_012405

9. Atp:Butanoate 1-Phosphotransferase, EC 2.7.2.7
   Butyrate + ATP <=> ADP + Butanoylphosphate  (cytosol)
   Genes: tvu:AB849_012395

Subsystem: Butanoate metabolism